AGORA2 Streptococcus agalactiae CCUG 44074: Valine, leucine, and isoleucine metabolism
Organism: Streptococcus agalactiae CCUG 44074
12 reactions and 6 genes.

reaction | equation | compartment | EC | gene rule | PMID
ACLS: acetolactate synthase | H+ + 2 Pyruvate -> (S)-2-Acetolactate + CO2 | cytosol | 2.2.1.6 | alsS | -
ACLS_a: pyruvatethiamin diphosphate acetaldehydetransferase | H+ + Pyruvate + Thiamine diphosphate -> CO2 + Hydroxy ethyl Thiamin diphosphate | cytosol | 2.2.1.6 | SAG0069_RS113590 or alsS | -
HIBD: 3 hydroxyisobutyrate dehydrogenase | 3-hydroxy-2-methylpropanoate + NAD+ -> 2-methyl-3-oxopropanoate + H+ + NADH | cytosol | 1.1.1.31 | SAG0069_RS118415 | -
ILETA: Isoleucine Transaminase | 2-Oxoglutarate + L-isoleucine <-> 3-methyl-2-oxopentanoate + L-glutamate | cytosol | 2.6.1.42 | 1105262.3.1238_18.peg | -
OIVD3: 2-oxoisovalerate dehydrogenase (acylating; 3-methyl-2-oxopentanoate) | 3-methyl-2-oxopentanoate + CoA + NAD+ -> 2-methylbutanoyl-CoA(4-) + CO2 + NADH | cytosol | 1.2.1.25 | - | -
LEUTA: Leucine Transaminase | 2-Oxoglutarate + L-leucine <-> 4-methyl-2-oxopentanoate + L-glutamate | cytosol | 2.6.1.42, 2.6.1.6, 2.6.1.67 | 1105262.3.1238_18.peg | -
OIVD1r: 2-oxoisovalerate dehydrogenase (acylating; 4-methyl-2-oxopentaoate) | 4-methyl-2-oxopentanoate + CoA + NAD+ <-> CO2 + Isovaleryl-CoA + NADH | cytosol | 1.2.1.25 | - | -
VALTA: Valine Transaminase | 2-Oxoglutarate + L-valine <-> 3-methyl-2-oxobutanoate + L-glutamate | cytosol | 2.6.1.42, 2.6.1.6 | 1105262.3.1238_18.peg | -
KARA2: ketol-acid reductoisomerase (2-Acetolactate) | (S)-2-Aceto-2-hydroxybutanoate + H+ + NADPH <-> (R)-2,3-Dihydroxy-3-methylpentanoate + NADP+ | cytosol | 1.1.1.86 | - | -
DHAD2: Dihydroxy-acid dehydratase (2,3-dihydroxy-3-methylpentanoate) | (R)-2,3-Dihydroxy-3-methylpentanoate -> 3-methyl-2-oxopentanoate + H2O | cytosol | 4.2.1.9 | - | -
MACCOAT: 2-Methylacetyl-CoA thiolase | 2-methylacetoacetyl-CoA(4-) + CoA -> Acetyl-CoA + Propanoyl-CoA | cytosol | 2.3.1.16 | SAG0069_RS115130 | -
MMCOAHL: (2R,3S)-2-methylmalyl-CoA hydro-lyase (2-methylfumaryl-CoA-forming) | L-erythro-3-Methylmalyl-CoA <-> H2O + H+ + Mesaconyl-CoA | cytosol | - | WP_000667365.1 | -